AGORA2 Escherichia coli SWW33: Arginine and proline metabolism
Organism: Escherichia coli SWW33
36 reactions and 33 genes.

- 5-Deoxyadenosine + H2O → 5-deoxyribose + Adenine in the cytosol. 5-deoxyadenosine nuclosidase, no gene assigned.
- trans-Aconitate + S-Adenosyl-L-methionine → E-3-carboxy-2-pentenedioate 6-methyl ester + S-Adenosyl-L-homocysteine in the cytosol. Trans-aconitate methyltransferase (EC 2.1.1.144), encoded by C827_RS16500.
- N(2)-acetyl-L-ornithine + 2-Oxoglutarate ⇌ 2-acetamido-5-oxopentanoate + L-glutamate in the cytosol. acetylornithine transaminase (EC 2.6.1.11), encoded by 1235805.3.4339_7.peg.
- ATP + L-glutamate → ADP + L-Glutamate 5-phosphate in the cytosol. glutamate 5-kinase (EC 2.7.2.11), encoded by 1235805.3.35.peg.
- L-Glutamate 5-phosphate + H+ + NADPH ⇌ L-Glutamate 5-semialdehyde + NADP+ + phosphate in the cytosol. Glutamate-5-semialdehyde dehydrogenase, reversible (EC 1.2.1.41), encoded by 1235805.3.36.peg.
- N(2)-acetyl-L-ornithine + L-glutamate ⇌ N-acetyl-L-glutamate(2-) + Ornithine in the cytosol. ornithine transacetylase (EC 2.3.1.35), encoded by 1235805.3.4340_17.peg.
- N-acetyl-L-glutamate(2-) + ATP → N-acetyl-L-gamma-glutamyl phosphate(3-) + ADP in the cytosol. acetylglutamate kinase (EC 2.7.2.8), encoded by C827_RS01460.
- S-Adenosyl-L-methionine + H+ → S-Adenosylmethioninamine + CO2 in the cytosol. Adenosylmethionine Decarboxylase (EC 4.1.1.50), encoded by C827_RS02740.
- Allophanate + H2O + 3 H+ → 2 CO2 + 2 Ammonium in the cytosol. allophanate hydrolase (EC 3.5.1.54), encoded by C827_RS19955 and C827_RS19960.
- 4-Guanidinobutanamide + H2O → 4-Guanidinobutanoate + Ammonium in the cytosol. amidase (EC 3.5.1.4), encoded by C827_RS22180.
- H2O + 2-Phenylacetamide → Ammonium + phenylacetate in the cytosol. amidase (EC 3.5.1.4), encoded by C827_RS22180.
- Acetamide + H2O → Acetate + Ammonium in the cytosol. amidase (EC 3.5.1.4), encoded by C827_RS22180.
- Acrylamide + H2O → acrylate + Ammonium in the cytosol. amidase (EC 3.5.1.4), encoded by C827_RS22180.
- L-arginine + H2O → L-citrulline + Ammonium in the cytosol. Arginine deiminase (EC 3.5.3.6), encoded by C827_RS04680.
- L-arginine + H+ → agmatinium(2+) + CO2 in the cytosol. arginine decarboxylase (EC 4.1.1.19), encoded by C827_RS04005 or C827_RS09120.
- agmatinium(2+) + H2O → Putrescine + Urea in the cytosol. agmatinase (EC 3.5.3.11), encoded by C827_RS09110.
- 2-Oxoglutarate + Putrescine → 4-Aminobutanal + L-glutamate in the cytosol. Putrescine Transaminase (EC 2.6.1.29), encoded by C827_RS10185.
- L-arginine + Succinyl-CoA → CoA + H+ + N2-Succinyl-L-arginine in the cytosol. Arginine succinyltransferase (EC 2.3.1.109), encoded by C827_RS15540.
- 2 H2O + 2 H+ + N2-Succinyl-L-arginine → CO2 + 2 Ammonium + N2-Succinyl-L-ornithine in the cytosol. Succinylarginine dihydrolase (EC 2.6.1.69), encoded by C827_RS15550.
- 2-Oxoglutarate + N2-Succinyl-L-ornithine → L-glutamate + N2-Succinyl-L-glutamate 5-semialdehyde in the cytosol. Succinylornithine transaminase (EC 2.6.1.81), encoded by C827_RS15535.
- H2O + NAD+ + N2-Succinyl-L-glutamate 5-semialdehyde → 2 H+ + NADH + N2-Succinyl-L-glutamate in the cytosol. Succinylglutamic semialdehyde dehydrogenase (EC 1.2.1.71), encoded by C827_RS15545.
- H2O + N2-Succinyl-L-glutamate → L-glutamate + Succinate in the cytosol. Succinylglutamate desuccinylase (EC 3.5.1.96), encoded by C827_RS15555.
- ATP + CO2 + Ammonium ⇌ ADP + Carbamoyl phosphate + 2 H+ in the cytosol. Carbamate kinase (EC 2.7.2.2), encoded by C827_RS20710 or C827_RS04675 or C827_RS21605 or C827_RS00780.
- 2-Oxoglutarate + erythro-4-hydroxy-L-glutamate(1-) → 4-hydroxy-2-oxoglutarate(2-) + L-glutamate in the cytosol. L-Erythro-4-Hydroxyglutamate:2-Oxoglutarate Aminotransferase (EC 2.6.1.1), encoded by C827_RS18935.
- 4-hydroxy-2-oxoglutarate(2-) ⇌ glyoxylate + Pyruvate in the cytosol. 2-dehydro-3-deoxy-phosphogluconate aldolase (EC 4.1.2.14), encoded by C827_RS15065 and C827_RS15065.
- 5-Methylthioadenosine + H2O → 5-Methylthio-D-ribose + Adenine in the cytosol. methylthioadenosine nucleosidase (EC 3.2.2.16), encoded by C827_RS02940 and C827_RS02940.
- 5-Methylthio-D-ribose + ATP → 5-Methylthio-5-deoxy-D-ribose 1-phosphate + ADP + H+ in the cytosol. 5-methylthioribose kinase (EC 2.7.1.100), encoded by C827_RS01585.
- 5-Methylthio-5-deoxy-D-ribose 1-phosphate ⇌ 5-Methylthio-5-deoxy-D-ribulose 1-phosphate in the cytosol. 5-Methylthioribose-1-Phosphate Isomerase (EC 5.3.1.23), encoded by C827_RS01590.
- NADP+ + L-proline ⇌ 1-Pyrroline-5-carboxylate + 2 H+ + NADPH in the cytosol. L-ProlineNADP+ 5-oxidoreductase (EC 1.5.1.2), encoded by C827_RS21375.
- NAD+ + L-proline → 1-Pyrroline-5-carboxylate + 2 H+ + NADH in the cytosol. L-ProlineNAD+ 5-Oxidoreductase (EC 1.5.1.2, 1.5.99.8), encoded by C827_RS21375.
- FAD + L-proline → 1-Pyrroline-5-carboxylate + FADH2 + H+ in the cytosol. Proline Dehydrogenase (EC 1.5.-.-, 1.5.99.8), encoded by C827_RS18555.
- trans-4-hydroxy-L-proline + FAD ⇌ L-1-Pyrroline-3-hydroxy-5-carboxylate + FADH2 + H+ in the cytosol. Proline dehydrogenase (trans-4-Hydroxy-L-proline) (EC 1.5.99.8), encoded by C827_RS18555.
- Glutathionylspermidine + H2O → Reduced glutathione + Spermidine in the cytosol. Glutathionylspermidine amidase (EC 3.5.1.78), encoded by C827_RS09725.
- ATP + Reduced glutathione + Spermidine → ADP + Glutathionylspermidine + H+ + phosphate in the cytosol. Glutathionylspermidine synthetase (EC 6.3.1.8), encoded by C827_RS09725.
- Acetyl-CoA + Spermidine → N(1)-acetylspermidinium(2+) + CoA + H+ in the cytosol. Spermidine acetyltransferase (EC 2.3.1.57), encoded by C827_RS16335.
- Acetyl-CoA + Spermidine → CoA + H+ + N(8)-acetylspermidinium(2+) in the cytosol. Spermidine acetyltransferase (N8) (EC 2.3.1.57, 2.6.1.29), encoded by C827_RS16335.